One subsystem of Lactobacillus agilis strain UMNLA7 (Tjmoutinho/Lactobacillus), a genome-scale metabolic model of Ligilactobacillus agilis: 7 reactions and 4 genes.
The model file names no subsystems; reactions are grouped by the subsystem or pathway that their identifiers have in BiGG, VMH, KEGG or MetaCyc, so a group may be only a fragment of its pathway.

reaction | equation | compartment | EC | gene rule | PMID
N6-Acetyl-LL-2,6-diaminoheptanedioate amidohydrolase | H2O + N-acetyl-LL-2,6-diaminopimelate <-> Acetate + LL-2,6-Diaminopimelate | cytosol | 3.5.1.47 | 1601_._6_._peg_._59 | -
LL-2,6-Diaminoheptanedioate 2-epimerase | LL-2,6-Diaminopimelate <-> meso-2,6-Diaminopimelate | cytosol | 5.1.1.7 | 1601_._6_._peg_._615 | -
meso-2,6-diaminoheptanedioate carboxy-lyase (L-lysine-forming) | H+ + meso-2,6-Diaminopimelate <-> CO2 + L-Lysine | cytosol | 4.1.1.20 | 1601_._6_._peg_._1224 | -
UDP-N-acetylmuramoyl-L-alanyl-D-glutamate:(L)-meso-2,6-diaminoheptanedioate gamma-ligase (ADP-forming) | ATP + meso-2,6-Diaminopimelate + UDP-N-acetylmuramoyl-L-alanyl-D-glutamate -> ADP + Phosphate + H+ + UDP-N-acetylmuramoyl-L-alanyl-D-gamma-glutamyl-meso-2-6-diaminopimelate | cytosol | 6.3.2.13 | - | -
UDP-N-acetylmuramoyl-L-alanyl-D-glutamyl-meso-2,6-diaminoheptanedioate:D-alanyl-D-alanine ligase(ADP-forming) | ATP + Ala-Ala + UDP-N-acetylmuramoyl-L-alanyl-D-gamma-glutamyl-meso-2-6-diaminopimelate -> ADP + Phosphate + H+ + UDP-N-acetylmuramoyl-L-alanyl-D-glutamyl-6-carboxy-L-lysyl-D-alanyl- D-alanine | cytosol | 6.3.2.10, 6.3.2.15 | - | -
rxn03012 | L-2-Amino-6-oxopimelate -> H2O + H+ + tetrahydrodipicolinate | cytosol | 3.5.99.- | - | -
Acetyl-CoA:L-2,3,4,5-tetrahydrodipicolinate N2-acetyltransferase | H2O + Acetyl-CoA + tetrahydrodipicolinate <-> CoA + L-2-Acetamido-6-oxopimelate | cytosol | 2.3.1.89 | 1601_._6_._peg_._58 | -

Genes: 1601_._6_._peg_._58, 1601_._6_._peg_._615, 1601_._6_._peg_._59, 1601_._6_._peg_._1224

Subsystem: Lysine biosynthesis